Automatically generated from KEGG database (eljungqvist/eciGEL): Primary bile acid biosynthesis
Organism: an organism or community that the file does not name
4 reactions and 1 gene.

- (25R)-3alpha,7alpha,12alpha-Trihydroxy-5beta-cholestan-26-oyl-CoA + 11.8009 prot_AKU27790.1 -> (25S)-3alpha,7alpha,12alpha-Trihydroxy-5beta-cholestan-26-oyl-CoA in the cytosol. 3alpha,7alpha,12alpha-trihydroxy-5beta-cholestan-26-oyl-CoA 25-epimerase (EC 5.1.99.4), encoded by IB49_16830. Included by getKEGGModelForOrganism (using HMMs)
- (25S)-3alpha,7alpha,12alpha-Trihydroxy-5beta-cholestan-26-oyl-CoA + 5.52387 prot_AKU27790.1 -> (25R)-3alpha,7alpha,12alpha-Trihydroxy-5beta-cholestan-26-oyl-CoA in the cytosol. 3alpha,7alpha,12alpha-trihydroxy-5beta-cholestan-26-oyl-CoA 25-epimerase (reversible) (EC 5.1.99.4), encoded by IB49_16830. Included by getKEGGModelForOrganism (using HMMs)
- (25R)-3alpha,7alpha-Dihydroxy-5beta-cholestanoyl-CoA + 15.6966 prot_AKU27790.1 -> (25S)-3alpha,7alpha-Dihydroxy-5beta-cholestanoyl-CoA in the cytosol. 3alpha,7alpha-dihydroxy-5beta-cholestanoyl-CoA 25-epimerase (EC 5.1.99.4), encoded by IB49_16830. Included by getKEGGModelForOrganism (using HMMs)
- (25S)-3alpha,7alpha-Dihydroxy-5beta-cholestanoyl-CoA + 92.3213 prot_AKU27790.1 -> (25R)-3alpha,7alpha-Dihydroxy-5beta-cholestanoyl-CoA in the cytosol. 3alpha,7alpha-dihydroxy-5beta-cholestanoyl-CoA 25-epimerase (reversible) (EC 5.1.99.4), encoded by IB49_16830. Included by getKEGGModelForOrganism (using HMMs)